One subsystem of NP_bin_63_pep (JianfengLiu1/Biohydrogen_GEMs_iMeta), a genome-scale metabolic model of an organism or community that the file does not name: 5 reactions and 3 genes.
The model file names no subsystems; reactions are grouped by the subsystem or pathway that their identifiers have in BiGG, VMH, KEGG or MetaCyc, so a group may be only a fragment of its pathway.

reaction | equation | compartment | EC | gene rule | PMID
DCTP deaminase | CTP + H2O + H+ → Ammonium + UTP | cytosol | 3.5.4.13 | NP_bin_63_GM000514 | -
Nucleoside-triphosphatase (UTP) | H2O + UTP → H+ + Phosphate + UDP | cytosol | 3.1.3.2, 3.6.1.15, 3.6.1.39, 3.6.1.5 | NP_bin_63_GM001671 | -
Dihydropyrimidinase | 5,6-dihydrouracil + H2O → N-Carbamoyl-beta-alanine + H+ | cytosol | 3.5.2.2 | - | -
Beta-ureidopropionase | N-Carbamoyl-beta-alanine + H2O + 2 H+ → Beta-Alanine + CO2 + Ammonium | cytosol | 3.5.1.6 | NP_bin_63_GM000568 | -
Thymidylate synthase (FAD dependent) | DUMP + H+ + 5,10-Methylenetetrahydrofolate + NADPH → DTMP + NADP+ + 5,6,7,8-Tetrahydrofolate | cytosol | 2.1.1.148 | - | -

Subsystem: Pyrimidine metabolism